Murein Biosynthesis in an organism or community that the file does not name
Subsystem of E. coli iJR904 (bioasp/meneco-pp), a genome-scale metabolic model of an organism or community that the file does not name. It holds 7 reactions.
The model file names no subsystems; reactions are grouped by the subsystem or pathway that their identifiers have in BiGG, VMH, KEGG or MetaCyc, so a group may be only a fragment of its pathway.

1. Murein crosslinking transpeptidase 1A:(A2pm->D-ala) (periplasm) (MCTP1App)
   Two linked disacharide pentapeptide murein units (uncrosslinked, middle of chain) => Two disacharide linked murein units, pentapeptide crosslinked tetrapeptide (A2pm->D-ala) (middle of chain) + ala-D  (periplasm)

2. Murein D,D-carboxypeptidase (murein5px4p) (periplasm) (MDDCP1pp), EC 3.4.16.4
   H2O + Two disacharide linked murein units, pentapeptide crosslinked tetrapeptide (A2pm->D-ala) (middle of chain) => Two disacharide linked murein units, tetrapeptide corsslinked tetrapeptide (A2pm->D-ala) (middle of chain) + ala-D  (periplasm)

3. Murein L,D-carboxypeptidase (murein5px4p) (periplasm) (MLDCP1App), EC 3.4.17.13
   H2O + Two disacharide linked murein units, pentapeptide crosslinked tetrapeptide (A2pm->D-ala) (middle of chain) => D-Alanyl-D-alanine + Two disacharide linked murein units, tripeptide crosslinked tetrapeptide (A2pm->D-ala) (middle of chain)  (periplasm)

4. Murein crosslinking transpeptidase 1B:(A2pm->A2pm) (periplasm) (MCTP1Bpp)
   Two linked disacharide pentapeptide murein units (uncrosslinked, middle of chain) => D-Alanyl-D-alanine + Two disacharide linked murein units, pentapeptide corsslinked tripeptide (A2pm->A2pm) (middle of chain)  (periplasm)

5. Murein D,D-carboxypeptidase (murein5p4p) (periplasm) (MDDCP4pp), EC 3.4.16.4
   H2O + Two linked disacharide pentapeptide and tetrapeptide murein units (uncrosslinked, middle of chain) => Two linked disacharide tetrapeptide murein units (uncrosslinked, middle of chain) + ala-D  (periplasm)

6. Murein polymerizing transglycosylase 2 (three linked units) (MPTG2)
   Undecaprenyl-diphospho-N-acetylmuramoyl-(N-acetylglucosamine)-L-ala-D-glu-meso-2,6-diaminopimeloyl-D-ala-D-ala [cytosol] + Two linked disacharide pentapeptide murein units (uncrosslinked, middle of chain) [periplasm] => Three linked disacharide pentapeptide murein units (uncrosslinked, middle of chain) [periplasm] + H+ [cytosol] + Undecaprenyl diphosphate [cytosol]

7. Murein crosslinking transpeptidase 1A:(A2pm->D-ala) (periplasm) (MCTP2App)
   Three linked disacharide pentapeptide murein units (uncrosslinked, middle of chain) => Three disacharide linked murein units (pentapeptide crosslinked tetrapeptide (A2pm->D-ala) tetrapeptide corsslinked tetrapeptide (A2pm->D-ala)) (middle of chain) + 2 ala-D  (periplasm)